A KEGG organism pathway
Organism: Petroclostridium sp. X23 (Prokaryotes > Bacteria > Clostridia > Petroclostridium) (part 5 of 6)
Genes are placed on KEGG's reference pathway by orthology. The organism may not use every step.

Further reactions:
  Pyruvate <=> L-Cysteine. L-Cysteine + H2O <=> Hydrogen sulfide + Pyruvate + Ammonia (R00782, EC 4.4.1.13). Catalysed by cysteine-S-conjugate beta-lyase: QKW49_17690.
  L-Cystine <=> Thiocysteine. L-Cystine + H2O <=> Pyruvate + Ammonia + Thiocysteine (R02408, EC 4.4.1.13). Catalysed by cysteine-S-conjugate beta-lyase: QKW49_17690.
  L-Cysteate <=> 3-Sulfopyruvate. L-Cysteate + 2-Oxoglutarate <=> 3-Sulfopyruvate + L-Glutamate (R02433, EC 2.6.1.1). Catalysed by aspartate aminotransferase: QKW49_01290, QKW49_24230.
  D-Alanine <=> D-Alanyl-D-alanine. ATP + 2 D-Alanine <=> ADP + Orthophosphate + D-Alanyl-D-alanine (R01150, EC 6.3.2.4). Catalysed by D-alanine-D-alanine ligase: QKW49_16210.
  3-Sulfinylpyruvate <=> 3-Sulfino-L-alanine. 3-Sulfino-L-alanine + 2-Oxoglutarate <=> 3-Sulfinylpyruvate + L-Glutamate (R02619, EC 2.6.1.1). Catalysed by aspartate aminotransferase: QKW49_01290, QKW49_24230.
  L-Cysteine + [Enzyme]-cysteine <=> [Enzyme]-S-sulfanylcysteine. [Enzyme]-cysteine + L-Cysteine <=> [Enzyme]-S-sulfanylcysteine + L-Alanine (R07460, EC 2.8.1.7). Catalysed by cysteine desulfurase: QKW49_01090, nifS (QKW49_02310).
  Pyruvate <=> (R)-Lactate. (R)-Lactate + 2 NAD+ + 2 Reduced ferredoxin <=> Pyruvate + 2 NADH + 2 Oxidized ferredoxin (R13049, EC 1.1.1.436). Catalysed by lactate dehydrogenase (NAD+,ferredoxin) subunit LctD: QKW49_19745; lactate dehydrogenase (NAD+,ferredoxin) subunit LctC: QKW49_19740; lactate dehydrogenase (NAD+,ferredoxin) subunit LctB: QKW49_19735.
  Pyruvate <=> (S)-Lactate. (S)-Lactate + 2 NAD+ + 2 Reduced ferredoxin <=> Pyruvate + 2 NADH + 2 Oxidized ferredoxin (R13050, EC 1.1.1.436). Catalysed by lactate dehydrogenase (NAD+,ferredoxin) subunit LctD: QKW49_19745; lactate dehydrogenase (NAD+,ferredoxin) subunit LctC: QKW49_19740; lactate dehydrogenase (NAD+,ferredoxin) subunit LctB: QKW49_19735.
  Mercaptopyruvate <=> L-Cysteine. L-Cysteine + 2-Oxoglutarate <=> Mercaptopyruvate + Glutamate (R00896, EC 2.6.1.1). Catalysed by aspartate aminotransferase: QKW49_01290, QKW49_24230.
  Methylglyoxal <=> Hydroxyacetone. Methylglyoxal + NADH + H+ <=> Hydroxyacetone + NAD+ (R10718, EC 1.1.1.-). Catalysed by methylglyoxal reductase: QKW49_25145.
  Phosphoenolpyruvate <=> Pyruvate. Nucleoside triphosphate + Pyruvate <=> NDP + Phosphoenolpyruvate (R02320, EC 2.7.1.40). Catalysed by pyruvate kinase: pyk.
  Oxaloacetate <=> L-Aspartate. L-Aspartate + H2O + Oxygen <=> Oxaloacetate + Ammonia + Hydrogen peroxide (R00357, EC 1.4.3.16). Catalysed by L-aspartate oxidase: nadB.
  Oxaloacetate <=> Pyruvate. Oxaloacetate + 2 Sodium cation <=> Pyruvate + CO2 + 2 Sodium cation (R12212, EC 7.2.4.2). Catalysed by oxaloacetate decarboxylase (Na+ extruding) subunit alpha: QKW49_01390; carboxybiotin decarboxylase: QKW49_01385.
  L-Threonine O-3-phosphate <=> D-1-Aminopropan-2-ol O-phosphate. L-Threonine O-3-phosphate <=> D-1-Aminopropan-2-ol O-phosphate + CO2 (R06530, EC 4.1.1.81). Catalysed by threonine-phosphate decarboxylase: cobD (QKW49_07740).
  Glyoxylate <=> Glycolate. Glycolate + NAD+ <=> Glyoxylate + NADH + H+ (R00717, EC 1.1.1.29). Catalysed by glycerate dehydrogenase: QKW49_14055.
  2-Oxoglutarate <=> Succinyl-CoA. 2-Oxoglutarate + CoA + NAD+ <=> Succinyl-CoA + CO2 + NADH + H+ (R08549, EC 1.2.1.105). Catalysed by dihydrolipoyl dehydrogenase: lpdA.
  5'-Methylthioadenosine <=> 5'-S-Methyl-5'-thioinosine. 5'-Methylthioadenosine + H2O <=> 5'-S-Methyl-5'-thioinosine + Ammonia (R09660, EC 3.5.4.31). Catalysed by 5-methylthioadenosine/S-adenosylhomocysteine deaminase: QKW49_07520.
  Succinate semialdehyde <=> 2,4-Dihydroxyhept-2-enedioate. Succinate semialdehyde + Pyruvate <=> 2,4-Dihydroxyhept-2-enedioate (R01647, EC 4.1.2.52). Catalysed by 4-hydroxy-2-oxoheptanedioate aldolase: QKW49_10035, QKW49_17575.
  (S)-3-Hydroxyisobutyrate <=> (S)-Methylmalonate semialdehyde. (S)-3-Hydroxyisobutyrate + NAD+ <=> (S)-Methylmalonate semialdehyde + NADH + H+ (R05066, EC 1.1.1.31). Catalysed by 3-hydroxyisobutyrate dehydrogenase: QKW49_09615.
  Itaconate <=> Itaconyl-CoA. ATP + Itaconate + CoA <=> ADP + Orthophosphate + Itaconyl-CoA (R02404, EC 6.2.1.5). Catalysed by succinyl-CoA synthetase alpha subunit: sucD; succinyl-CoA synthetase beta subunit: sucC.
  Glycerone phosphate <=> Methylglyoxal. Glycerone phosphate <=> Methylglyoxal + Orthophosphate (R01016, EC 4.2.3.3). Catalysed by methylglyoxal synthase: mgsA (QKW49_10215).
  D-Fructose 6-phosphate <=> D-Fructose 1,6-bisphosphate. Diphosphate + D-Fructose 6-phosphate <=> Orthophosphate + D-Fructose 1,6-bisphosphate (R00764, EC 2.7.1.90). Catalysed by ATP-dependent phosphofructokinase / diphosphate-dependent phosphofructokinase: QKW49_13385, QKW49_14295, QKW49_14525.
  D-Ribulose 5-phosphate <=> D-Ribulose. ATP + D-Ribulose <=> ADP + D-Ribulose 5-phosphate (R01526, EC 2.7.1.16). Catalysed by L-ribulokinase: QKW49_13210, araB (QKW49_19795); ribulokinase: QKW49_22590.
  GTP <=> GMP. GTP + H2O <=> GMP + Diphosphate (R00426, EC 3.6.1.9). Catalysed by nucleoside triphosphate diphosphatase: mazG.
  GTP <=> Guanosine 3'-diphosphate 5'-triphosphate. ATP + GTP <=> AMP + Guanosine 3'-diphosphate 5'-triphosphate (R00429, EC 2.7.6.5). Catalysed by GTP diphosphokinase / guanosine-3',5'-bis(diphosphate) 3'-diphosphatase: QKW49_25310.
  Guanosine 3'-diphosphate 5'-triphosphate <=> Guanosine 3',5'-bis(diphosphate). Guanosine 3'-diphosphate 5'-triphosphate + H2O <=> Guanosine 3',5'-bis(diphosphate) + Orthophosphate (R03409, EC 3.6.1.11, 3.6.1.40). Catalysed by exopolyphosphatase / guanosine-5'-triphosphate,3'-diphosphate pyrophosphatase: ppx (QKW49_08415), QKW49_08425.
  Guanosine 3',5'-bis(diphosphate) <=> GDP. Guanosine 3',5'-bis(diphosphate) + H2O <=> GDP + Diphosphate (R00336, EC 3.1.7.2). Catalysed by GTP diphosphokinase / guanosine-3',5'-bis(diphosphate) 3'-diphosphatase: QKW49_25310.
  GDP <=> GTP. GTP + Pyruvate <=> GDP + Phosphoenolpyruvate (R00430, EC 2.7.1.40). Catalysed by pyruvate kinase: pyk.
  GTP <=> 3',5'-Cyclic GMP. GTP <=> 3',5'-Cyclic GMP + Diphosphate (R00434, EC 4.6.1.1). Catalysed by adenylate cyclase: QKW49_10360.
  Guanine <=> GMP. GMP + Diphosphate <=> Guanine + 5-Phospho-alpha-D-ribose 1-diphosphate (R01229, EC 2.4.2.8). Catalysed by hypoxanthine phosphoribosyltransferase: hpt (QKW49_17210).
  Xanthine <=> Xanthosine 5'-phosphate. Xanthosine 5'-phosphate + Diphosphate <=> Xanthine + 5-Phospho-alpha-D-ribose 1-diphosphate (R02142, EC 2.4.2.8). Catalysed by hypoxanthine phosphoribosyltransferase: hpt.
  Xanthosine <=> Xanthine. Xanthosine + Orthophosphate <=> Xanthine + alpha-D-Ribose 1-phosphate (R02297, EC 2.4.2.1). Catalysed by purine-nucleoside phosphorylase: QKW49_07530; purine/pyrimidine-nucleoside phosphorylase: QKW49_24175.
  dGTP <=> dGMP. dGTP + H2O <=> dGMP + Diphosphate (R01855, EC 3.6.1.-). Catalysed by XTP/dITP diphosphohydrolase: QKW49_07415.
  dGTP <=> Deoxyguanosine. dGTP + H2O <=> Deoxyguanosine + Triphosphate (R01856, EC 3.1.5.1). Catalysed by dGTPase: QKW49_02075.
  Deoxyguanosine <=> Guanine. Deoxyguanosine + Orthophosphate <=> Guanine + 2-Deoxy-D-ribose 1-phosphate (R01969, EC 2.4.2.1). Catalysed by purine-nucleoside phosphorylase: QKW49_07530.
  GTP <=> dGTP. GTP + Formate <=> dGTP + CO2 + H2O (R11633, EC 1.1.98.6). Catalysed by ribonucleoside-triphosphate reductase (formate): QKW49_09690, QKW49_23215, QKW49_24435.
  Dihydrofolate <=> Folate. Dihydrofolate + NAD+ <=> Folate + NADH + H+ (R02235, EC 1.5.1.3). Catalysed by dihydrofolate reductase: QKW49_08400.
  Folate <=> Tetrahydrofolate. Tetrahydrofolate + 2 NAD+ <=> Folate + 2 NADH + 2 H+ (R00937, EC 1.5.1.3). Catalysed by dihydrofolate reductase: QKW49_08400.
  Folinic acid <=> 5,10-Methenyltetrahydrofolate. ATP + Folinic acid + H+ <=> ADP + Orthophosphate + 5,10-Methenyltetrahydrofolate (R02301, EC 6.3.3.2). Catalysed by 5-formyltetrahydrofolate cyclo-ligase: QKW49_25555.
  Tetrahydrofolate <=> 10-Formyltetrahydrofolate. L-Methionyl-tRNA + 10-Formyltetrahydrofolate <=> Tetrahydrofolate + N-Formylmethionyl-tRNA (R03940, EC 2.1.2.9). Catalysed by methionyl-tRNA formyltransferase: fmt (QKW49_03890).
  Tetrahydrofolate <=> 5,10-Methenyltetrahydrofolate. 5'-Phosphoribosylglycinamide + 5,10-Methenyltetrahydrofolate + H2O <=> 5'-Phosphoribosyl-N-formylglycinamide + Tetrahydrofolate (R04326, EC 2.1.2.2). Catalysed by phosphoribosylglycinamide formyltransferase 1: purN.
  Folate <=> Tetrahydrofolate. Tetrahydrofolate + 2 NADP+ <=> Folate + 2 NADPH + 2 H+ (R00940, EC 1.5.1.3). Catalysed by dihydrofolate reductase: QKW49_08400.
  Dihydrofolate <=> Folate. Dihydrofolate + NADP+ <=> Folate + NADPH + H+ (R02236, EC 1.5.1.3). Catalysed by dihydrofolate reductase: QKW49_08400.
  L-Methionine <=> Methanethiol. O-Acetyl-L-homoserine + Methanethiol <=> L-Methionine + Acetate (R00651, EC 2.5.1.49). Catalysed by O-acetylhomoserine (thiol)-lyase: QKW49_17740, QKW49_21950.
  P1,P4-Bis(5'-adenosyl)tetraphosphate <=> ADP. P1,P4-Bis(5'-adenosyl)tetraphosphate + H2O <=> 2 ADP (R00125, EC 3.6.1.41). Catalysed by bis(5'-nucleosyl)-tetraphosphatase (symmetrical): yqeK (QKW49_21895).
  Adenosine <=> Adenine. Adenosine + Orthophosphate <=> Adenine + alpha-D-Ribose 1-phosphate (R01561, EC 2.4.2.1). Catalysed by purine-nucleoside phosphorylase: QKW49_07530; purine-nucleoside/S-methyl-5'-thioadenosine phosphorylase / adenosine deaminase: pgeF; purine/pyrimidine-nucleoside phosphorylase: QKW49_24175.
  AMP <=> Adenine. AMP + Diphosphate <=> Adenine + 5-Phospho-alpha-D-ribose 1-diphosphate (R00190, EC 2.4.2.7). Catalysed by adenine phosphoribosyltransferase: QKW49_25305.
  ATP <=> AMP. ATP + H2O <=> AMP + Diphosphate (R00087, EC 3.6.1.9). Catalysed by nucleoside triphosphate diphosphatase: mazG.
  ATP <=> 3',5'-Cyclic AMP. ATP <=> 3',5'-Cyclic AMP + Diphosphate (R00089, EC 4.6.1.1). Catalysed by adenylate cyclase: QKW49_10360.
  dATP <=> dADP. dATP + Pyruvate <=> dADP + Phosphoenolpyruvate (R01138, EC 2.7.1.40). Catalysed by pyruvate kinase: pyk.
  dADP <=> dAMP. ATP + dAMP <=> ADP + dADP (R01547, EC 2.7.4.3). Catalysed by adenylate kinase: QKW49_05180, QKW49_12430.
  Deoxyadenosine <=> Adenine. Deoxyadenosine + Orthophosphate <=> Adenine + 2-Deoxy-D-ribose 1-phosphate (R02557, EC 2.4.2.1). Catalysed by purine-nucleoside phosphorylase: QKW49_07530.
  ATP <=> dATP. ATP + Formate <=> dATP + CO2 + H2O (R11634, EC 1.1.98.6). Catalysed by ribonucleoside-triphosphate reductase (formate): QKW49_09690, QKW49_23215, QKW49_24435.
  Cob(I)yrinate a,c diamide <=> Adenosyl cobyrinate a,c diamide. Cob(I)yrinate a,c diamide + ATP <=> Adenosyl cobyrinate a,c diamide + Triphosphate (R05220, EC 2.5.1.17). Catalysed by cob(I)alamin adenosyltransferase: QKW49_25070.
  1-(5'-Phosphoribosyl)-5-amino-4-imidazolecarboxamide <=> 5-Amino-4-imidazolecarboxyamide. 1-(5'-Phosphoribosyl)-5-amino-4-imidazolecarboxamide + Diphosphate <=> 5-Amino-4-imidazolecarboxyamide + 5-Phospho-alpha-D-ribose 1-diphosphate (R04378, EC 2.4.2.7). Catalysed by adenine phosphoribosyltransferase: QKW49_25305.
  Hypoxanthine <=> Deoxyinosine. Deoxyinosine + Orthophosphate <=> Hypoxanthine + 2-Deoxy-D-ribose 1-phosphate (R02748, EC 2.4.2.1). Catalysed by purine-nucleoside phosphorylase: QKW49_07530.
  IMP <=> Hypoxanthine. IMP + Diphosphate <=> Hypoxanthine + 5-Phospho-alpha-D-ribose 1-diphosphate (R01132, EC 2.4.2.8). Catalysed by hypoxanthine phosphoribosyltransferase: hpt.
  Dimethylallyl diphosphate <=> tRNA containing 6-isopentenyladenosine. Dimethylallyl diphosphate + tRNA adenine <=> Diphosphate + tRNA containing 6-isopentenyladenosine (R01122, EC 2.5.1.75). Catalysed by tRNA dimethylallyltransferase: miaA (QKW49_01975).
  3-Methyl-2-oxobutanoic acid <=> [Dihydrolipoyllysine-residue (2-methylpropanoyl)transferase] S-(2-methylpropanoyl)dihydrolipoyllysine. 3-Methyl-2-oxobutanoic acid + Enzyme N6-(lipoyl)lysine <=> [Dihydrolipoyllysine-residue (2-methylpropanoyl)transferase] S-(2-methylpropanoyl)dihydrolipoyllysine + CO2 (R01701, EC 1.2.4.4). Catalysed by 2-oxoisovalerate dehydrogenase E1 component: QKW49_12895, QKW49_14380.
  2-Oxobutanoate <=> Propanoyl-CoA. 2-Oxobutanoate + CoA <=> Propanoyl-CoA + Formate (R06987, EC 2.3.1.54). Catalysed by formate C-acetyltransferase: pflB.
  2-Oxobutanoate <=> 2-(alpha-Hydroxypropyl)thiamine diphosphate. 2-Oxobutanoate + Thiamin diphosphate <=> 2-(alpha-Hydroxypropyl)thiamine diphosphate + CO2 (R10996, EC 1.2.4.4). Catalysed by 2-oxoisovalerate dehydrogenase E1 component: QKW49_12895, QKW49_14380.
  2-(alpha-Hydroxypropyl)thiamine diphosphate <=> Enzyme N6-(S-propyldihydrolipoyl)lysine. 2-(alpha-Hydroxypropyl)thiamine diphosphate + Enzyme N6-(lipoyl)lysine <=> Enzyme N6-(S-propyldihydrolipoyl)lysine + Thiamin diphosphate (R10997, EC 1.2.4.4). Catalysed by 2-oxoisovalerate dehydrogenase E1 component: QKW49_12895, QKW49_14380.
  (S)-3-Methyl-2-oxopentanoic acid <=> [Dihydrolipoyllysine-residue (2-methylpropanoyl)transferase] S-(2-methylbutanoyl)dihydrolipoyllysine. (S)-3-Methyl-2-oxopentanoic acid + Enzyme N6-(lipoyl)lysine <=> [Dihydrolipoyllysine-residue (2-methylpropanoyl)transferase] S-(2-methylbutanoyl)dihydrolipoyllysine + CO2 (R04225, EC 1.2.4.4). Catalysed by 2-oxoisovalerate dehydrogenase E1 component: QKW49_12895, QKW49_14380.
  D-Fructose <=> D-Fructose 6-phosphate. ATP + D-Fructose <=> ADP + D-Fructose 6-phosphate (R00760, EC 2.7.1.4). Catalysed by fructokinase: QKW49_06285, QKW49_20065.
  D-Fructose 1-phosphate <=> Glycerone phosphate. D-Fructose 1-phosphate <=> Glycerone phosphate + D-Glyceraldehyde (R02568, EC 4.1.2.13). Catalysed by fructose-bisphosphate aldolase, class II: QKW49_07345, QKW49_09395, QKW49_09420, QKW49_13370, QKW49_14825, QKW49_17155, fba.
  D-Fructose 1-phosphate <=> D-Fructose 1,6-bisphosphate. ATP + D-Fructose 1-phosphate <=> ADP + D-Fructose 1,6-bisphosphate (R13203, EC 2.7.1.56). Catalysed by 1-phosphofructokinase: pfkB (QKW49_17985).
  D-Mannose <=> D-Mannose 6-phosphate. Protein N(pi)-phospho-L-histidine + D-Mannose <=> Protein histidine + D-Mannose 6-phosphate (R02630, EC 2.7.1.191). Catalysed by mannose PTS system EIIA component: QKW49_07360.
  D-Fructose <=> D-Fructose 1-phosphate. Protein N(pi)-phospho-L-histidine + D-Fructose <=> Protein histidine + D-Fructose 1-phosphate (R03232, EC 2.7.1.202). Catalysed by fructose PTS system EIIA component: QKW49_17995; fructose PTS system EIIBC or EIIC component: QKW49_17990.
  beta-D-Glucose <=> beta-D-Glucose 6-phosphate. ATP + beta-D-Glucose <=> ADP + beta-D-Glucose 6-phosphate (R01600, EC 2.7.1.2). Catalysed by glucokinase: QKW49_13730.
  CTP <=> CMP. CTP + H2O <=> CMP + Diphosphate (R00515, EC 3.6.1.9, 3.6.1.-). Catalysed by nucleoside triphosphate diphosphatase: mazG; nucleoside triphosphate pyrophosphatase: QKW49_10265.
  Cytidine <=> Uridine. Cytidine + H2O <=> Uridine + Ammonia (R01878, EC 3.5.4.5). Catalysed by cytidine deaminase: cdd (QKW49_02100).
  Cytidine <=> Cytosine. Cytidine + Orthophosphate <=> Cytosine + alpha-D-Ribose 1-phosphate (R02296, EC 2.4.2.2). Catalysed by pyrimidine-nucleoside phosphorylase: QKW49_01320; purine/pyrimidine-nucleoside phosphorylase: QKW49_24175.
  CMP <=> Cytidine. ATP + Cytidine <=> ADP + CMP (R00513, EC 2.7.1.48). Catalysed by uridine kinase: QKW49_25330.
  CMP <=> Cytidine. UTP + Cytidine <=> UDP + CMP (R00516). Catalysed by uridine kinase: QKW49_25330.
  CMP <=> Cytidine. GTP + Cytidine <=> GDP + CMP (R00517, EC 2.7.1.48). Catalysed by uridine kinase: QKW49_25330.
  CMP <=> Cytidine. dATP + Cytidine <=> dADP + CMP (R01548). Catalysed by uridine kinase: QKW49_25330.
  CMP <=> Cytidine. dGTP + Cytidine <=> dGDP + CMP (R02091). Catalysed by uridine kinase: QKW49_25330.
  CMP <=> Cytidine. dCTP + Cytidine <=> dCDP + CMP (R02371). Catalysed by uridine kinase: QKW49_25330.
  CMP <=> Cytidine. dUTP + Cytidine <=> dUDP + CMP (R02372). Catalysed by uridine kinase: QKW49_25330.
  CDP <=> CMP. ATP + CMP <=> ADP + CDP (R00512, EC 2.7.4.25). Catalysed by CMP/dCMP kinase: cmk (QKW49_01465).
  dUDP <=> dUMP. ATP + dUMP <=> ADP + dUDP (R02098, EC 2.7.4.9). Catalysed by dTMP kinase: tmk.
  dUMP <=> dCMP. dCMP + H2O <=> dUMP + Ammonia (R01663, EC 3.5.4.12). Catalysed by dCMP deaminase: QKW49_17255.
  dUTP <=> UTP. UTP + Formate <=> dUTP + CO2 + H2O (R11635, EC 1.1.98.6). Catalysed by ribonucleoside-triphosphate reductase (formate): QKW49_09690, QKW49_23215, QKW49_24435.
  CTP <=> dCTP. CTP + Formate <=> dCTP + CO2 + H2O (R11636, EC 1.1.98.6). Catalysed by ribonucleoside-triphosphate reductase (formate): QKW49_09690, QKW49_23215, QKW49_24435.
  L-Lysine <=> (3S)-3,6-Diaminohexanoate (R00461, EC 5.4.3.2). Catalysed by lysine 2,3-aminomutase: ablA (QKW49_06405), ablA (QKW49_14125).
  5-Aminopentanoate <=> D-Proline (R02825, EC 1.4.1.12). Catalysed by 2,4-diaminopentanoate dehydrogenase: ord (QKW49_11305).
  Glutaconyl-1-CoA <=> Crotonoyl-CoA. Glutaconyl-1-CoA <=> Crotonoyl-CoA + CO2 (R03028, EC 1.3.8.6, 7.2.4.5). Catalysed by carboxybiotin decarboxylase: QKW49_01385.
  (2R,5S)-2,5-Diaminohexanoate <=> 2-Amino-5-oxohexanoate. (2R,5S)-2,5-Diaminohexanoate + H2O + NAD+ <=> 2-Amino-5-oxohexanoate + Ammonia + NADH + H+ (R04687, EC 1.4.1.12). Catalysed by 2,4-diaminopentanoate dehydrogenase: ord.
  (2R,5S)-2,5-Diaminohexanoate <=> 2-Amino-5-oxohexanoate. (2R,5S)-2,5-Diaminohexanoate + H2O + NADP+ <=> 2-Amino-5-oxohexanoate + Ammonia + NADPH + H+ (R04688, EC 1.4.1.12). Catalysed by 2,4-diaminopentanoate dehydrogenase: ord.
  L-Serine <=> Dehydroalanine. L-Serine <=> Dehydroalanine + H2O (R00590, EC 4.3.1.17). Catalysed by L-serine dehydratase: sdaAA, sdaAB.
  L-Serine <=> 5,10-Methylenetetrahydromethanopterin. L-Serine + 5,6,7,8-Tetrahydromethanopterin <=> 5,10-Methylenetetrahydromethanopterin + Glycine + H2O (R09099, EC 2.1.2.1). Catalysed by glycine hydroxymethyltransferase: glyA.
  D-Glycerate <=> 2-Hydroxy-3-oxopropanoate. D-Glycerate + NAD+ <=> 2-Hydroxy-3-oxopropanoate + NADH + H+ (R01745, EC 1.1.1.60). Catalysed by 2-hydroxy-3-oxopropionate reductase: garR (QKW49_11590), garR (QKW49_17560), QKW49_18895.
  D-Glycerate <=> 2-Hydroxy-3-oxopropanoate. D-Glycerate + NADP+ <=> 2-Hydroxy-3-oxopropanoate + NADPH + H+ (R01747, EC 1.1.1.60). Catalysed by 2-hydroxy-3-oxopropionate reductase: garR, QKW49_18895.
  Chitobiose <=> N-Acetyl-D-glucosamine. Chitobiose + H2O <=> 2 N-Acetyl-D-glucosamine (R00022, EC 3.2.1.52). Catalysed by beta-N-acetylhexosaminidase: nagZ (QKW49_23730).
  Hydroxyproline <=> L-1-Pyrroline-3-hydroxy-5-carboxylate. Hydroxyproline + NAD+ <=> L-1-Pyrroline-3-hydroxy-5-carboxylate + NADH + H+ (R03291, EC 1.5.1.2). Catalysed by pyrroline-5-carboxylate reductase: proC.
  Hydroxyproline <=> L-1-Pyrroline-3-hydroxy-5-carboxylate. Hydroxyproline + NADP+ <=> L-1-Pyrroline-3-hydroxy-5-carboxylate + NADPH + H+ (R03293, EC 1.5.1.2). Catalysed by pyrroline-5-carboxylate reductase: proC.
  alpha-D-Ribose 1-phosphate <=> D-Ribose 5-phosphate (R01057, EC 5.4.2.2, 5.4.2.7). Catalysed by phosphoglucomutase: QKW49_16415; phosphopentomutase: QKW49_14410.
  UMP <=> UTP. UTP + H2O <=> UMP + Diphosphate (R00662, EC 3.6.1.9, 3.6.1.-). Catalysed by nucleoside triphosphate diphosphatase: mazG; nucleoside triphosphate pyrophosphatase: QKW49_10265.
  UMP <=> Uracil. UMP + Diphosphate <=> Uracil + 5-Phospho-alpha-D-ribose 1-diphosphate (R00966, EC 2.4.2.9). Catalysed by uracil phosphoribosyltransferase: upp (QKW49_17250); pyrimidine operon attenuation protein / uracil phosphoribosyltransferase: pyrR (QKW49_01905).
  UMP <=> Uridine. UTP + Uridine <=> UDP + UMP (R00967). Catalysed by uridine kinase: QKW49_25330.
  UMP <=> Uridine. GTP + Uridine <=> GDP + UMP (R00968, EC 2.7.1.48). Catalysed by uridine kinase: QKW49_25330.
  UMP <=> Uridine. ITP + Uridine <=> IDP + UMP (R00970). Catalysed by uridine kinase: QKW49_25330.
  UMP <=> Uridine. dGTP + Uridine <=> dGDP + UMP (R01880). Catalysed by uridine kinase: QKW49_25330.
  UMP <=> Uridine. dTTP + Uridine <=> dTDP + UMP (R02097). Catalysed by uridine kinase: QKW49_25330.
  UMP <=> Uridine. dCTP + Uridine <=> dCDP + UMP (R02327). Catalysed by uridine kinase: QKW49_25330.
  UMP <=> Uridine. dUTP + Uridine <=> dUDP + UMP (R02332). Catalysed by uridine kinase: QKW49_25330.
  Thiamin diphosphate <=> Thiamin monophosphate. Thiamin diphosphate + H2O <=> Thiamin monophosphate + Orthophosphate (R00615, EC 3.6.1.15, 3.6.1.-). Catalysed by nucleoside-triphosphatase: QKW49_18315; ribosome biogenesis GTPase / thiamine phosphate phosphatase: rsgA.
  Thiamin diphosphate <=> Thiamin triphosphate. Thiamin diphosphate + ADP <=> Thiamin triphosphate + AMP (R11319, EC 2.7.4.3). Catalysed by adenylate kinase: QKW49_05180, QKW49_12430.
  myo-Inositol <=> 2,4,6/3,5-Pentahydroxycyclohexanone. myo-Inositol + NAD+ <=> 2,4,6/3,5-Pentahydroxycyclohexanone + NADH + H+ (R01183, EC 1.1.1.18). Catalysed by myo-inositol 2-dehydrogenase / D-chiro-inositol 1-dehydrogenase: iolG (QKW49_09975), QKW49_10010, QKW49_22355.
  2,4,6/3,5-Pentahydroxycyclohexanone <=> 3D-3,5/4-Trihydroxycyclohexane-1,2-dione. 2,4,6/3,5-Pentahydroxycyclohexanone <=> 3D-3,5/4-Trihydroxycyclohexane-1,2-dione + H2O (R02782, EC 4.2.1.44). Catalysed by inosose dehydratase: iolE (QKW49_09980).
  3D-3,5/4-Trihydroxycyclohexane-1,2-dione <=> 5-Deoxy-D-glucuronate. 3D-3,5/4-Trihydroxycyclohexane-1,2-dione + H2O <=> 5-Deoxy-D-glucuronate (R08603, EC 3.7.1.22). Catalysed by 3D-(3,5/4)-trihydroxycyclohexane-1,2-dione acylhydrolase (decyclizing): iolD (QKW49_09990).
  5-Deoxy-D-glucuronate <=> 2-Deoxy-5-keto-D-gluconic acid (R08503, EC 5.3.1.30). Catalysed by 5-deoxy-glucuronate isomerase: QKW49_09995.
  5-Dehydro-L-gluconate <=> D-Tagaturonate (R11772, EC 5.1.-.-). Catalysed by 5-keto-L-gluconate epimerase: QKW49_06345, QKW49_13300, QKW49_23905.
  meso-2,6-Diaminoheptanedioate <=> UDP-N-acetylmuramoyl-L-alanyl-gamma-D-glutamyl-meso-2,6-diaminopimelate. ATP + UDP-N-acetylmuramoyl-L-alanyl-D-glutamate + meso-2,6-Diaminoheptanedioate <=> ADP + Orthophosphate + UDP-N-acetylmuramoyl-L-alanyl-gamma-D-glutamyl-meso-2,6-diaminopimelate (R02788, EC 6.3.2.13). Catalysed by UDP-N-acetylmuramoyl-L-alanyl-D-glutamate--2,6-diaminopimelate ligase: QKW49_24360.
  UDP-N-acetylmuramoyl-L-alanyl-gamma-D-glutamyl-meso-2,6-diaminopimelate <=> UDP-N-acetylmuramoyl-L-alanyl-D-glutamyl-6-carboxy-L-lysyl-D-alanyl-D-alanine. ATP + UDP-N-acetylmuramoyl-L-alanyl-gamma-D-glutamyl-meso-2,6-diaminopimelate + D-Alanyl-D-alanine <=> ADP + Orthophosphate + UDP-N-acetylmuramoyl-L-alanyl-D-glutamyl-6-carboxy-L-lysyl-D-alanyl-D-alanine (R04617, EC 6.3.2.10). Catalysed by UDP-N-acetylmuramoyl-tripeptide--D-alanyl-D-alanine ligase: murF (QKW49_24365).
  UDP-N-acetylmuramoyl-L-alanyl-D-glutamyl-6-carboxy-L-lysyl-D-alanyl-D-alanine <=> Undecaprenyl-diphospho-N-acetylmuramoyl-L-alanyl-D-glutamyl-meso-2,6-diaminopimeloyl-D-alanyl-D-alanine. UDP-N-acetylmuramoyl-L-alanyl-D-glutamyl-6-carboxy-L-lysyl-D-alanyl-D-alanine + di-trans,poly-cis-Undecaprenyl phosphate <=> UMP + Undecaprenyl-diphospho-N-acetylmuramoyl-L-alanyl-D-glutamyl-meso-2,6-diaminopimeloyl-D-alanyl-D-alanine (R05630, EC 2.7.8.13). Catalysed by phospho-N-acetylmuramoyl-pentapeptide-transferase: mraY (QKW49_24370).
  Undecaprenyl-diphospho-N-acetylmuramoyl-L-alanyl-D-glutamyl-meso-2,6-diaminopimeloyl-D-alanyl-D-alanine <=> Undecaprenyl-diphospho-N-acetylmuramoyl-(N-acetylglucosamine)-L-alanyl-D-glutamyl-meso-2,6-diaminopimeloyl-D-alanyl-D-alanine. Undecaprenyl-diphospho-N-acetylmuramoyl-L-alanyl-D-glutamyl-meso-2,6-diaminopimeloyl-D-alanyl-D-alanine + UDP-N-acetyl-alpha-D-glucosamine <=> Undecaprenyl-diphospho-N-acetylmuramoyl-(N-acetylglucosamine)-L-alanyl-D-glutamyl-meso-2,6-diaminopimeloyl-D-alanyl-D-alanine + UDP (R05032, EC 2.4.1.227). Catalysed by UDP-N-acetylglucosamine--N-acetylmuramyl-(pentapeptide) pyrophosphoryl-undecaprenol N-acetylglucosamine transferase: murG (QKW49_24380).
  UDP-glucose <=> D-Glucose 1-phosphate. UDP-glucose + H2O <=> UMP + D-Glucose 1-phosphate (R00287, EC 3.6.1.9). Catalysed by nucleoside triphosphate diphosphatase: mazG.
  D-Glucarate <=> 5-Dehydro-4-deoxy-D-glucarate. D-Glucarate <=> 5-Dehydro-4-deoxy-D-glucarate + H2O (R02752, EC 4.2.1.40). Catalysed by glucarate dehydratase: QKW49_17370.
  5-Dehydro-4-deoxy-D-glucarate <=> 2-Hydroxy-3-oxopropanoate. 5-Dehydro-4-deoxy-D-glucarate <=> Pyruvate + 2-Hydroxy-3-oxopropanoate (R02754, EC 4.1.2.20). Catalysed by 2-dehydro-3-deoxyglucarate aldolase: QKW49_00230, QKW49_12660.
  D-Glucarate <=> 2-Dehydro-3-deoxy-D-glucarate. D-Glucarate <=> 2-Dehydro-3-deoxy-D-glucarate + H2O (R08056, EC 4.2.1.40). Catalysed by glucarate dehydratase: QKW49_17370.
  L-Xylulose <=> L-Xylulose 1-phosphate. ATP + L-Xylulose <=> ADP + L-Xylulose 1-phosphate (R01902, EC 2.7.1.5). Catalysed by rhamnulokinase: QKW49_19995.
  O-Succinyl-L-homoserine <=> 2-Oxobutanoate. O-Succinyl-L-homoserine + H2O <=> 2-Oxobutanoate + Succinate + Ammonia (R00999, EC 2.5.1.48). Catalysed by cystathionine gamma-synthase: QKW49_17685.
  O-Succinyl-L-homoserine <=> L-Homocysteine. O-Succinyl-L-homoserine + Hydrogen sulfide <=> L-Homocysteine + Succinate (R01288, EC 2.5.1.48). Catalysed by cystathionine gamma-synthase: QKW49_17685.
  Phenylacetyl-CoA <=> Phenylacetic acid. Phenylacetyl-CoA + H2O <=> Phenylacetic acid + CoA (R09840, EC 3.1.2.-). Catalysed by acyl-CoA thioesterase: QKW49_23910.
  Formylanthranilate <=> Anthranilate. Formylanthranilate + H2O <=> Formate + Anthranilate (R00988, EC 3.5.1.9). Catalysed by arylformamidase: QKW49_15355.
  Nicotinate D-ribonucleotide <=> Nicotinate. Nicotinate D-ribonucleotide + Diphosphate + ADP + Orthophosphate <=> Nicotinate + 5-Phospho-alpha-D-ribose 1-diphosphate + ATP + H2O + H+ (R01724, EC 6.3.4.21). Catalysed by nicotinate phosphoribosyltransferase: QKW49_10405.
  Nicotinate <=> 6-Hydroxynicotinate. Nicotinate + NADP+ + H2O <=> 6-Hydroxynicotinate + NADPH + H+ (R01720, EC 1.17.1.5). Catalysed by nicotinate dehydrogenase small FeS subunit: QKW49_07170.
  Nicotinate D-ribonucleotide <=> Deamino-NAD+. Deamino-NAD+ + H2O <=> AMP + Nicotinate D-ribonucleotide (R03004, EC 3.6.1.22, 3.6.1.9). Catalysed by NAD+ diphosphatase: nudC (QKW49_06235); nucleoside triphosphate diphosphatase: mazG.
  Nicotinate D-ribonucleoside <=> Nicotinate. Nicotinate D-ribonucleoside + Orthophosphate <=> Nicotinate + alpha-D-Ribose 1-phosphate + H+ (R02295, EC 2.4.2.1). Catalysed by purine-nucleoside phosphorylase: QKW49_07530.
  NAD+ <=> NADP+. ATP + NAD+ <=> ADP + NADP+ (R00104, EC 2.7.1.23). Catalysed by NAD+ kinase: QKW49_02390.
  NAD+ <=> Nicotinamide. NAD+ + Histone N6-acetyl-L-lysine + H2O <=> Nicotinamide + Histone-L-lysine + O-Acetyl-ADP-ribose + H+ (R10633, EC 2.3.1.286). Catalysed by NAD-dependent protein deacetylase/lipoamidase: QKW49_18025.
  NAD+ <=> Nicotinamide. NAD+ + Protein N6-acetyl-L-lysine + H2O <=> Nicotinamide + Protein lysine + O-Acetyl-ADP-ribose + H+ (R10634, EC 2.3.1.286). Catalysed by NAD-dependent protein deacetylase/lipoamidase: QKW49_18025.
  dGDP <=> dGTP. dGTP + Pyruvate <=> dGDP + Phosphoenolpyruvate (R01858, EC 2.7.1.40). Catalysed by pyruvate kinase: pyk.
  dGDP <=> dGMP. ATP + dGMP <=> ADP + dGDP (R02090, EC 2.7.4.8). Catalysed by guanylate kinase: gmk.
  dCDP <=> dCMP. ATP + dCMP <=> ADP + dCDP (R01665, EC 2.7.4.25). Catalysed by CMP/dCMP kinase: cmk.
  Links Enzyme N6-(lipoyl)lysine + 4-Methyl-2-oxopentanoate and [Dihydrolipoyllysine-residue (2-methylpropanoyl)transferase] S-(3-methylbutanoyl)dihydrolipoyllysine. 4-Methyl-2-oxopentanoate + Enzyme N6-(lipoyl)lysine <=> [Dihydrolipoyllysine-residue (2-methylpropanoyl)transferase] S-(3-methylbutanoyl)dihydrolipoyllysine + CO2 (R01702, EC 1.2.4.4). Catalysed by 2-oxoisovalerate dehydrogenase E1 component: QKW49_12895, QKW49_14380.
  L-Alanine <=> Pyruvate. L-Alanine + NAD+ + H2O <=> Pyruvate + Ammonia + NADH + H+ (R00396, EC 1.4.1.1). Catalysed by alanine dehydrogenase: ald (QKW49_02265).
  L-Alanine <=> D-Alanine (R00401, EC 5.1.1.1). Catalysed by alanine racemase: alr (QKW49_11310), alr (QKW49_14630), alr (QKW49_20175).
  Indole <=> L-Tryptophan. L-Serine + Indole <=> L-Tryptophan + H2O (R00674, EC 4.2.1.20). Catalysed by tryptophan synthase alpha chain: trpA; tryptophan synthase beta chain: trpB.
  Pyridoxamine phosphate <=> Pyridoxamine. ATP + Pyridoxamine <=> ADP + Pyridoxamine phosphate (R02493, EC 2.7.1.35). Catalysed by pyridoxine kinase: QKW49_11015.
  D-Gluconic acid <=> 6-Phospho-D-gluconate. ATP + D-Gluconic acid <=> ADP + 6-Phospho-D-gluconate (R01737, EC 2.7.1.12). Catalysed by gluconokinase: QKW49_20600.
  2-Dehydro-3-deoxy-D-gluconate <=> (4S)-4,6-Dihydroxy-2,5-dioxohexanoate. 2-Dehydro-3-deoxy-D-gluconate + NAD+ <=> (4S)-4,6-Dihydroxy-2,5-dioxohexanoate + NADH + H+ (R01542, EC 1.1.1.127). Catalysed by 2-dehydro-3-deoxy-D-gluconate 5-dehydrogenase: QKW49_20750.
  O-Phospho-L-serine <=> L-Cysteine. O-Phospho-L-serine + Hydrogen sulfide <=> L-Cysteine + Orthophosphate (R07274, EC 2.5.1.47). Catalysed by cysteine synthase: cysK.
  Thymine <=> Thymidine. Thymidine + Orthophosphate <=> Thymine + 2-Deoxy-D-ribose 1-phosphate (R01570, EC 2.4.2.2). Catalysed by pyrimidine-nucleoside phosphorylase: QKW49_01320; purine/pyrimidine-nucleoside phosphorylase: QKW49_24175.
  Thymidine <=> dTMP. ATP + Thymidine <=> ADP + dTMP (R01567, EC 2.7.1.21). Catalysed by thymidine kinase: QKW49_00275.
  dTTP <=> dTMP. dTTP + H2O <=> dTMP + Diphosphate (R11323, EC 3.6.1.9, 3.6.1.-). Catalysed by nucleoside triphosphate diphosphatase: mazG; nucleoside triphosphate pyrophosphatase: QKW49_10265.
  Biotin <=> Biotinyl-5'-AMP. ATP + Biotin <=> Diphosphate + Biotinyl-5'-AMP (R01074, EC 6.3.4.15). Catalysed by BirA family transcriptional regulator, biotin operon repressor / biotin---[acetyl-CoA-carboxylase] ligase: QKW49_14690.
  Biotinyl-5'-AMP <=> Holo-[carboxylase]. Biotinyl-5'-AMP + Apo-[carboxylase] <=> AMP + Holo-[carboxylase] (R05145, EC 6.3.4.15). Catalysed by BirA family transcriptional regulator, biotin operon repressor / biotin---[acetyl-CoA-carboxylase] ligase: QKW49_14690.
  Allantoate <=> (S)-Ureidoglycine. Allantoate + H2O <=> (S)-Ureidoglycine + Ammonia + CO2 (R02423, EC 3.5.3.9). Catalysed by allantoate deiminase: QKW49_07620.
  (S)-Ureidoglycine <=> (S)-Ureidoglycolate. (S)-Ureidoglycine + H2O <=> (S)-Ureidoglycolate + Ammonia (R05554, EC 3.5.3.26). Catalysed by (S)-ureidoglycine aminohydrolase: allE (QKW49_07610).
  HCO3- <=> CO2. HCO3- + H+ <=> CO2 + H2O (R10092, EC 4.2.1.1). Catalysed by carbonic anhydrase: QKW49_25240.
  S-Adenosyl-L-homocysteine <=> S-Inosyl-L-homocysteine. S-Adenosyl-L-homocysteine + H2O <=> S-Inosyl-L-homocysteine + Ammonia (R00193, EC 3.5.4.28). Catalysed by 5-methylthioadenosine/S-adenosylhomocysteine deaminase: QKW49_07520.
  Tetrahydrobiopterin <=> 7,8-Dihydrobiopterin. Tetrahydrobiopterin + NADP+ <=> 7,8-Dihydrobiopterin + NADPH + H+ (R11765, EC 1.5.1.3). Catalysed by dihydrofolate reductase: QKW49_08400.

Name of this pathway: Metabolic pathways - Petroclostridium sp. X23
KEGG pathway petr01100
